Aminoacyl-tRNA biosynthesis in an organism or community that the file does not name
Subsystem of rm_C_griseus (natJimenez/eukaryo_methods), a genome-scale metabolic model of an organism or community that the file does not name. It holds 19 reactions and 28 genes.
The model file names no subsystems; reactions are grouped by the subsystem or pathway that their identifiers have in BiGG, VMH, KEGG or MetaCyc, so a group may be only a fragment of its pathway.

- ATP + L-serine + tRNA-Sec → AMP + L-seryl-SEC-tRNAs + diphosphate in the system. L-serine:tRNASec ligase (AMP-forming);seryl-tRNAsec synthetase (EC 6.1.1.11), encoded by EGV93031.1 or EGW15135.1.
- ATP + L-glutamine + GLN-tRNAs → AMP + Charged-GLN-tRNAs + diphosphate in the system. glutaminyl-tRNA synthetase;glutaminemdashtRNA ligase (EC 6.1.1.18), encoded by EGW10485.1.
- ALA-tRNAs + ATP + L-alanine → AMP + Charged-ALA-tRNAs + diphosphate in the system. alaninemdashtRNA ligase (EC 6.1.1.7), encoded by EGW01339.1 or EGW09512.1.
- ATP + L-valine + VAL-tRNAs → AMP + Charged-VAL-tRNAs + diphosphate in the system. valinemdashtRNA ligase (EC 6.1.1.9), encoded by EGV95274.1 or EGW09071.1.
- ATP + L-leucine + LEU-tRNAs → AMP + Charged-LEU-tRNAs + diphosphate in the system. leucinemdashtRNA ligase (EC 6.1.1.4), encoded by EGW08356.1.
- ASP-tRNAs + ATP + L-aspartate → AMP + Charged-ASP-tRNAs + diphosphate in the system. aspartyl-tRNAAsp synthetase;aspartatemdashtRNA ligase;aspartyl-tRNA synthetase (EC 6.1.1.12), encoded by EGV93292.1 or EGW00950.1 or EGW10443.1.
- ATP + Elongation-tRNAMet + L-methionine → AMP + Charged-MET-tRNAs + diphosphate in the system. methioninemdashtRNA ligase (EC 6.1.1.10), encoded by EGW02275.1.
- ASN-tRNAs + ATP + L-aspartate → AMP + L-aspartyl-tRNAAsn + diphosphate in the system. aspartyl-tRNAAsn synthetase (EC 6.1.1.23), encoded by EGW00950.1 or EGW10443.1.
- ATP + L-glutamine + L-aspartyl-tRNAAsn + H2O → ADP + Charged-ASN-tRNAs + L-glutamate + H+ + phosphate in the system. glutamyl-tRNAGln amidotransferase;anspartyl-tRNA(Asn) amidotransferase (EC 6.3.5.6), encoded by EGV98823.1 or EGW07313.1.
- ATP + L-serine + SER-tRNAs → AMP + Charged-SER-tRNAs + diphosphate in the system. seryl-tRNAser synthetase;L-serine:tRNASer ligase (AMP-forming) (EC 6.1.1.11), encoded by EGV93031.1 or EGW15135.1.
- ATP + L-glutamine + L-glutamyl-tRNAGln + H2O → ADP + Charged-GLN-tRNAs + L-glutamate + H+ + phosphate in the system. glutamyl-tRNA(Gln) amidotransferase;aspartyl-tRNAAsn amidotransferase;glutamyl-tRNAGln amidotransferase (EC 6.3.5.7), encoded by EGV98823.1 or EGW07313.1.
- ATP + L-cysteine + CYS-tRNAs → AMP + Charged-CYS-tRNAs + diphosphate in the system. cysteinemdashtRNA ligase (EC 6.1.1.16), encoded by EGW03843.1 or EGW13104.1.
- ATP + L-tryptophan + TRP-tRNAs → AMP + Charged-TRP-tRNAs + diphosphate in the system. tryptophanmdashtRNA ligase (EC 6.1.1.2), encoded by EGW09207.1.
- ATP + L-threonine + THR-tRNAs → AMP + Charged-THR-tRNAs + diphosphate in the system. threoninemdashtRNA ligase (EC 6.1.1.3), encoded by EGV94801.1 or EGW00926.1.
- L-asparagine + ASN-tRNAs + ATP → AMP + Charged-ASN-tRNAs + diphosphate in the system. asparaginyl-tRNA synthetase;asparaginemdashtRNA ligase (EC 6.1.1.22), encoded by EGV99626.1 or EGW01918.1 or EGW03190.1.
- L-arginine + ARG-tRNAs + ATP → AMP + Charged-ARG-tRNAs + diphosphate in the system. argininemdashtRNA ligase (EC 6.1.1.19), encoded by EGV96305.1.
- ATP + L-lysine + LYS-tRNAs → AMP + Charged-LYS-tRNAs + diphosphate in the system. lysinemdashtRNA ligase (EC 6.1.1.6), encoded by EGW12975.1.
- ATP + L-phenylalanine + PHE-tRNAs → AMP + Charged-PHE-tRNAs + diphosphate in the system. phenylalaninemdashtRNA ligase (EC 6.1.1.20), encoded by EGV98231.1 or EGW00613.1.
- ATP + L-isoleucine + ILE-tRNAs → AMP + Charged-ILE-tRNAs + diphosphate in the system. isoleucinemdashtRNA ligase (EC 6.1.1.5), encoded by EGV92538.1 or EGV99798.1.